MDMAMB_231 (SysBioChalmers/EnzymeConstrained_humanModels): Beta oxidation of phytanic acid (peroxisomal)
Organism: Homo sapiens
19 reactions and 19 genes.

- AMP + phytanoyl-CoA + PPi <=> ATP + CoA + phytanic acid in the peroxisome. HMR_3482 (EC 6.2.1.24), encoded by SLC27A2. PMID 11356164, 10198260.
- AKG + O2 + phytanoyl-CoA => 2-hydroxyphytanoyl-CoA + CO2 + succinate in the peroxisome. HMR_3484 (EC 1.14.11.18), encoded by PHYH. PMID 8954107, 16186124, 11555634.
- 2-hydroxyphytanoyl-CoA => 2(S)-pristanal + formyl-CoA in the peroxisome. HMR_3486 (EC 4.1.-.-), encoded by HACL1. PMID 10468558, 9166898.
- 2(S)-pristanal + H2O + NAD+ => (2R,6S,10S)-pristanate + 2 H+ + NADH in the peroxisome. HMR_3488 (EC 1.14.11.18), encoded by PHYH. PMID 9662422, 11356164.
- (2R,6S,10S)-pristanate + ATP + CoA <=> (2S)-pristanoyl-CoA + AMP + PPi in the peroxisome. HMR_3489 (EC 6.2.1.3), encoded by ACSL4 or ACOT2 or ACSL3 or ACSL1 or ACOT4 or ACSL5. PMID 11356164.
- (2R)-pristanoyl-CoA <=> (2S)-pristanoyl-CoA in the peroxisome. Alpha-Methylacyl Coenzyme A Racemase (EC 5.1.99.4), encoded by AMACR. PMID 11060344, 11060359, 7649182.
- (2S)-pristanoyl-CoA + O2 => H2O2 + trans-2,3-dehydropristanoyl-CoA in the peroxisome. HMR_3498 (EC 1.3.3.6), encoded by ACOX3 or ACOX1. PMID 11356164, 9271077, 8387517, 8943006, 15599942.
- H2O + trans-2,3-dehydropristanoyl-CoA => 3-hydroxypristanoyl-CoA in the peroxisome. HMR_3501 (EC 4.2.1.17), encoded by HADHA and EHHADH and ECI1 and ECI2. PMID 11060359, 16385454, 8902629, 9089413.
- 3-hydroxypristanoyl-CoA + NAD+ => 3-ketopristanoyl-CoA + H+ + NADH in the peroxisome. HMR_3503 (EC 1.1.1.35, 1.1.1.211), encoded by ACAA1 and EHHADH and HSD17B4. PMID 11060359, 16385454, 8902629, 9089413.
- 3-ketopristanoyl-CoA + CoA => 4,8,12-trimethyltridecanoyl-CoA + propanoyl-CoA in the peroxisome. 4, 8, 12-Trimethyltridecanoyl Coenzyme A:Propanoyl Coenzyme A C2-4, 8, 12-Trimethyltridecanoyltransferase (EC 2.3.1.154), encoded by ACAA1 and MYO5B. PMID 10706581, 16685654.
- 4,8,12-trimethyltridecanoyl-CoA + O2 => (4R,8R,12R)-trimethyl-(2E)-tridecenoyl-CoA + H2O2 in the peroxisome. HMR_3506 (EC 1.3.3.6), encoded by ACOX3 or ACOX1. PMID 11356164, 9271077, 9469587.
- (4R,8R,12R)-trimethyl-(2E)-tridecenoyl-CoA + H2O => 3(R)-hydroxy-(4R,8R,12R)-trimethyl-tridecanoyl-CoA in the peroxisome. HMR_3508 (EC 4.2.1.17), encoded by HADHA and EHHADH and ECI1 and ECI2. PMID 11060359.
- 3(R)-hydroxy-(4R,8R,12R)-trimethyl-tridecanoyl-CoA + NAD+ => 3-oxo-(4R,8R,12R)-trimethyl-tridecanoyl-CoA + H+ + NADH in the peroxisome. HMR_3509 (EC 1.1.1.35, 1.1.1.211), encoded by ACAA1 and EHHADH and HSD17B4. PMID 11060359.
- 3-oxo-(4R,8R,12R)-trimethyl-tridecanoyl-CoA + CoA => (2R,6R,10R)-trimethyl-hendecanoyl-CoA + acetyl-CoA in the peroxisome. HMR_3510 (EC 2.3.1.16), encoded by ACAA1 and MYO5B. PMID 11060359.
- (2R,6R,10R)-trimethyl-hendecanoyl-CoA => (2S,6R,10R)-trimethyl-hendecanoyl-CoA in the peroxisome. HMR_3511 (EC 5.1.99.4), encoded by AMACR. PMID 11060359.
- (2S,6R,10R)-trimethyl-hendecanoyl-CoA + O2 => (2S,6R,10R)-trimethyl-(2E)-hendecenoyl-CoA + H2O2 in the peroxisome. HMR_3512 (EC 1.3.3.6), encoded by ACOX3 or ACOX1. PMID 11356164, 9271077.
- (2S,6R,10R)-trimethyl-(2E)-hendecenoyl-CoA + H2O => 3(R)-hydroxy-(2S,6R,10)-trimethyl-hendecanoyl-CoA in the peroxisome. HMR_3513 (EC 4.2.1.17), encoded by HADHA and EHHADH and ECI1 and ECI2. PMID 11060359.
- 3(R)-hydroxy-(2S,6R,10)-trimethyl-hendecanoyl-CoA + NAD+ => 3-oxo-(2S,6R,10R)-trimethyl-hendecanoyl-CoA + H+ + NADH in the peroxisome. HMR_3514 (EC 1.1.1.35, 1.1.1.211), encoded by ACAA1 and EHHADH and HSD17B4. PMID 11060359.
- 3-oxo-(2S,6R,10R)-trimethyl-hendecanoyl-CoA + CoA => 4(R),8-dimethyl-nonanoyl-CoA + propanoyl-CoA in the peroxisome. HMR_3515 (EC 2.3.1.154), encoded by ACAA1 and MYO5B. PMID 11060359.